One subsystem of 342451.11 (emmamglass/PATHGENN), a genome-scale metabolic model of Staphylococcus saprophyticus subsp. saprophyticus ATCC 15305 = NCTC 7292: 4 reactions and 3 genes.
The model file names no subsystems; reactions are grouped by the subsystem or pathway that their identifiers have in BiGG, VMH, KEGG or MetaCyc, so a group may be only a fragment of its pathway.
Identifiers like ppv:NJ69_06845 are KEGG genes, often of other species, which seem to stand in for this genome's matching genes.

1. rxn07804, EC 1.-.-.-
   Trinitrotoluene + 2 NADPH + 2 H+ <=> 4-Hydroxylamino-2,6-dinitrotoluene + H2O + 2 NADP  (cytosol)
   Genes: ppv:NJ69_06845 or ptq:P700755_000194

2. rxn07807, EC 1.-.-.-
   2 NADH + 2 H+ + Trinitrotoluene <=> H2O + 2 NAD + 4-Hydroxylamino-2,6-dinitrotoluene  (cytosol)
   Genes: ppv:NJ69_06845 or ptq:P700755_000194

3. rxn07832, EC 1.-.-.-
   2 NADH + 2 H+ + Trinitrotoluene <=> 2-Hydroxylamino-4,6-dinitrotoluene + H2O + 2 NAD  (cytosol)
   Genes: ppv:NJ69_06845 or ptq:P700755_000194

4. acetyl-CoA:2,4-diamino-6-nitrotoluene N-acetyltransferase, EC 2.3.1.5
   2,4-Diamino-6-nitrotoluene + Acetyl-CoA => 4-Acetamido-2-amino-6-nitrotoluene + CoA  (cytosol)
   Genes: pbj:VN24_21995

Subsystem: Nitrotoluene degradation